Pathway: Folate biosynthesis - Neisseria mucosa ATCC 19696
KEGG pathway nmj00790
Organism: Neisseria mucosa ATCC 19696 (Prokaryotes > Bacteria > Betaproteobacteria > Neisseria)
Derived from the reference map by orthology, which does not show that the pathway is active here.
Class: Metabolism > Metabolism of cofactors and vitamins

Tetrahydrofolate biosynthesis, GTP => THF (module M00126, complete in this genome)
1. GTP => Formamidopyrimidine nucleoside triphosphate. GTP + H2O <=> Formamidopyrimidine nucleoside triphosphate (R00428, EC 3.5.4.16). Catalysed by GTP cyclohydrolase IB: NM96_04785.
2. Formamidopyrimidine nucleoside triphosphate => 2,5-Diaminopyrimidine nucleoside triphosphate. Formamidopyrimidine nucleoside triphosphate + H2O <=> 2,5-Diaminopyrimidine nucleoside triphosphate + Formate (R05046, EC 3.5.4.16). Catalysed by GTP cyclohydrolase IB: NM96_04785.
3. 2,5-Diaminopyrimidine nucleoside triphosphate <=> 2,5-Diamino-6-(5'-triphosphoryl-3',4'-trihydroxy-2'-oxopentyl)-amino-4-oxopyrimidine (R05048, EC 3.5.4.16). Catalysed by GTP cyclohydrolase IB: NM96_04785.
4. 2,5-Diamino-6-(5'-triphosphoryl-3',4'-trihydroxy-2'-oxopentyl)-amino-4-oxopyrimidine => 7,8-Dihydroneopterin 3'-triphosphate. 7,8-Dihydroneopterin 3'-triphosphate + H2O <=> 2,5-Diamino-6-(5'-triphosphoryl-3',4'-trihydroxy-2'-oxopentyl)-amino-4-oxopyrimidine (R04639, EC 3.5.4.16). Catalysed by GTP cyclohydrolase IB: NM96_04785.
5. 7,8-Dihydroneopterin 3'-triphosphate => Dihydroneopterin phosphate. 7,8-Dihydroneopterin 3'-triphosphate + H2O <=> Dihydroneopterin phosphate + Diphosphate (R04638, EC 3.6.1.67). Catalysed by dihydroneopterin triphosphate diphosphatase: NM96_07435.
6. Dihydroneopterin phosphate => 7,8-Dihydroneopterin. Reaction R04621. No gene is listed for this step.
7. 7,8-Dihydroneopterin => 6-(Hydroxymethyl)-7,8-dihydropterin. 7,8-Dihydroneopterin <=> Glycolaldehyde + 6-(Hydroxymethyl)-7,8-dihydropterin (R03504, EC 4.1.2.25). Catalysed by 7,8-dihydroneopterin aldolase/epimerase/oxygenase: folB (NM96_01400).
8. 6-(Hydroxymethyl)-7,8-dihydropterin => 6-Hydroxymethyl-7,8-dihydropterin diphosphate. ATP + 6-(Hydroxymethyl)-7,8-dihydropterin <=> AMP + 6-Hydroxymethyl-7,8-dihydropterin diphosphate (R03503, EC 2.7.6.3). Catalysed by 2-amino-4-hydroxy-6-hydroxymethyldihydropteridine diphosphokinase: folK (NM96_06290).
9. From the product of step 7: 6-(Hydroxymethyl)-7,8-dihydropterin => Dihydropteroate. 6-(Hydroxymethyl)-7,8-dihydropterin + 4-Aminobenzoate <=> Dihydropteroate + H2O (R03066, EC 2.5.1.15). Catalysed by dihydropteroate synthase: folP (NM96_00935).
10. From the product of step 8: 6-Hydroxymethyl-7,8-dihydropterin diphosphate => Dihydropteroate. 6-Hydroxymethyl-7,8-dihydropterin diphosphate + 4-Aminobenzoate <=> Diphosphate + Dihydropteroate (R03067, EC 2.5.1.15). Catalysed by dihydropteroate synthase: folP.
11. Dihydropteroate => Dihydrofolate. ATP + Dihydropteroate + L-Glutamate <=> ADP + Orthophosphate + Dihydrofolate (R02237, EC 6.3.2.12, 6.3.2.17). Catalysed by dihydrofolate synthase / folylpolyglutamate synthase: NM96_07860.
12. Dihydrofolate <=> Tetrahydrofolate. Tetrahydrofolate + NAD+ <=> Dihydrofolate + NADH + H+ (R00936, EC 1.5.1.3). Catalysed by dihydrofolate reductase: NM96_11675. Alternatively: Tetrahydrofolate + NADP+ <=> Dihydrofolate + NADPH + H+ (R00939, EC 1.5.1.3). Catalysed by dihydrofolate reductase: NM96_11675.

PreQ1 biosynthesis, GTP => 7-Aminomethyl-7-deazaguanine (module M00988, complete in this genome)
1. GTP => Formamidopyrimidine nucleoside triphosphate. Reaction R00428 (NM96_04785), as in step 1 of module M00126.
2. Formamidopyrimidine nucleoside triphosphate => 2,5-Diaminopyrimidine nucleoside triphosphate. Reaction R05046 (NM96_04785), as in step 2 of module M00126.
3. 2,5-Diaminopyrimidine nucleoside triphosphate => 2,5-Diamino-6-(5'-triphosphoryl-3',4'-trihydroxy-2'-oxopentyl)-amino-4-oxopyrimidine. Reaction R05048 (NM96_04785), as in step 3 of module M00126.
4. 2,5-Diamino-6-(5'-triphosphoryl-3',4'-trihydroxy-2'-oxopentyl)-amino-4-oxopyrimidine => 7,8-Dihydroneopterin 3'-triphosphate. Reaction R04639 (NM96_04785), as in step 4 of module M00126.
5. 7,8-Dihydroneopterin 3'-triphosphate => 6-Carboxy-5,6,7,8-tetrahydropterin. 7,8-Dihydroneopterin 3'-triphosphate + H2O <=> 6-Carboxy-5,6,7,8-tetrahydropterin + Acetaldehyde + Triphosphate (R09959, EC 4.1.2.50). Catalysed by 6-pyruvoyltetrahydropterin/6-carboxytetrahydropterin synthase: queD (NM96_08225).
6. 6-Carboxy-5,6,7,8-tetrahydropterin => 7-Carboxy-7-carbaguanine. 6-Carboxy-5,6,7,8-tetrahydropterin <=> 7-Carboxy-7-carbaguanine + Ammonia (R10002, EC 4.3.99.3). Catalysed by 7-carboxy-7-deazaguanine synthase: NM96_08215.
7. 7-Carboxy-7-carbaguanine => 7-Cyano-7-carbaguanine. 2 ATP + Ammonia + 7-Carboxy-7-carbaguanine <=> 2 AMP + 2 Diphosphate + 7-Cyano-7-carbaguanine (R09978, EC 6.3.4.20). Catalysed by 7-cyano-7-deazaguanine synthase: queC (NM96_08235).
8. 7-Cyano-7-carbaguanine => 7-Aminomethyl-7-carbaguanine. 7-Aminomethyl-7-carbaguanine + 2 NADP+ <=> 7-Cyano-7-carbaguanine + 2 NADPH + 2 H+ (R07605, EC 1.7.1.13). Catalysed by 7-cyano-7-deazaguanine reductase: NM96_13060.

Molybdenum cofactor biosynthesis, GTP => molybdenum cofactor (module M00880, complete in this genome)
1. GTP => (8S)-3',8-Cyclo-7,8-dihydroguanosine 5'-triphosphate. GTP + S-Adenosyl-L-methionine + Reduced acceptor <=> (8S)-3',8-Cyclo-7,8-dihydroguanosine 5'-triphosphate + 5'-Deoxyadenosine + L-Methionine + Acceptor (R09394, EC 4.1.99.22). Catalysed by GTP 3',8-cyclase: NM96_08840.
2. (8S)-3',8-Cyclo-7,8-dihydroguanosine 5'-triphosphate => Precursor Z. (8S)-3',8-Cyclo-7,8-dihydroguanosine 5'-triphosphate + H2O <=> Precursor Z + Diphosphate (R11372, EC 4.6.1.17). Catalysed by cyclic pyranopterin monophosphate synthase: moaC (NM96_08850), NM96_13260.
3. Precursor Z => Molybdopterin. Precursor Z + 2 Thiocarboxy-[sulfur-carrier protein] <=> Molybdopterin + 2 Sulfur-carrier protein (R09395, EC 2.8.1.12). Catalysed by molybdopterin synthase catalytic subunit: NM96_08860.
4. Molybdopterin => Adenylated molybdopterin. ATP + Molybdopterin <=> Diphosphate + Adenylated molybdopterin (R09726, EC 2.7.7.75). Catalysed by molybdopterin adenylyltransferase: NM96_08890.
5. Adenylated molybdopterin => Molybdoenzyme molybdenum cofactor. Adenylated molybdopterin + Molybdate <=> Molybdoenzyme molybdenum cofactor + AMP + H2O (R09735, EC 2.10.1.1). Catalysed by molybdopterin molybdotransferase: NM96_08835.

Further reactions
  GTP => 2,5-Diamino-6-(5-phospho-D-ribosylamino)pyrimidin-4(3H)-one. GTP + 4 H2O <=> Formate + 2,5-Diamino-6-(5-phospho-D-ribosylamino)pyrimidin-4(3H)-one + 2 Orthophosphate (R00425, EC 3.5.4.25). Catalysed by GTP cyclohydrolase II: ribA (NM96_02185); 3,4-dihydroxy 2-butanone 4-phosphate synthase / GTP cyclohydrolase II: ribB (NM96_06090).
  7,8-Dihydroneopterin 3'-triphosphate => 6-Pyruvoyltetrahydropterin. 7,8-Dihydroneopterin 3'-triphosphate <=> 6-Pyruvoyltetrahydropterin + Triphosphate (R04286, EC 4.2.3.12). Catalysed by 6-pyruvoyltetrahydropterin/6-carboxytetrahydropterin synthase: queD.
  7,8-Dihydroneopterin => 7,8-Dihydroxanthopterin. 7,8-Dihydroneopterin + Oxygen <=> 7,8-Dihydroxanthopterin + Formate + Glycolaldehyde (R11037, EC 1.13.11.81). Catalysed by 7,8-dihydroneopterin aldolase/epimerase/oxygenase: folB.
  7,8-Dihydroneopterin <=> 7,8-Dihydromonapterin (R11073, EC 5.1.99.8). Catalysed by 7,8-dihydroneopterin aldolase/epimerase/oxygenase: folB.
  Dihydrofolate <=> Folate. Dihydrofolate + NAD+ <=> Folate + NADH + H+ (R02235, EC 1.5.1.3). Catalysed by dihydrofolate reductase: NM96_11675.
  Folate => Tetrahydrofolate. Tetrahydrofolate + 2 NAD+ <=> Folate + 2 NADH + 2 H+ (R00937, EC 1.5.1.3). Catalysed by dihydrofolate reductase: NM96_11675.
  Tetrahydrofolate <=> THF-L-glutamate. ATP + Tetrahydrofolate + L-Glutamate <=> ADP + Orthophosphate + THF-L-glutamate (R00942, EC 6.3.2.17). Catalysed by dihydrofolate synthase / folylpolyglutamate synthase: NM96_07860.
  Folate => Tetrahydrofolate. Tetrahydrofolate + 2 NADP+ <=> Folate + 2 NADPH + 2 H+ (R00940, EC 1.5.1.3). Catalysed by dihydrofolate reductase: NM96_11675.
  Dihydrofolate <=> Folate. Dihydrofolate + NADP+ <=> Folate + NADPH + H+ (R02236, EC 1.5.1.3). Catalysed by dihydrofolate reductase: NM96_11675.
  7,8-Dihydrobiopterin => Tetrahydrobiopterin. Tetrahydrobiopterin + NADP+ <=> 7,8-Dihydrobiopterin + NADPH + H+ (R11765, EC 1.5.1.3). Catalysed by dihydrofolate reductase: NM96_11675.
  Molybdoenzyme molybdenum cofactor => Guanylyl molybdenum cofactor. Molybdoenzyme molybdenum cofactor + GTP <=> Guanylyl molybdenum cofactor + Diphosphate (R11581, EC 2.7.7.77). Catalysed by molybdenum cofactor guanylyltransferase: NM96_02825, NM96_08845.
  Chorismate => 4-Amino-4-deoxychorismate. Chorismate + L-Glutamine <=> 4-Amino-4-deoxychorismate + L-Glutamate (R01716, EC 2.6.1.85). Catalysed by para-aminobenzoate synthetase / 4-amino-4-deoxychorismate lyase: NM96_12115.
  4-Amino-4-deoxychorismate => 4-Aminobenzoate. 4-Amino-4-deoxychorismate <=> 4-Aminobenzoate + Pyruvate (R05553, EC 4.1.3.38). Catalysed by para-aminobenzoate synthetase / 4-amino-4-deoxychorismate lyase: NM96_12115.
  THF-polyglutamate <=> THF-polyglutamate. ATP + THF-polyglutamate(n) + L-Glutamate <=> ADP + Orthophosphate + THF-polyglutamate(n+1) (R04241, EC 6.3.2.17). Catalysed by dihydrofolate synthase / folylpolyglutamate synthase: NM96_07860.

Modules complete in this genome
  Tetrahydrofolate biosynthesis, GTP => THF (M00126)
  Molybdenum cofactor biosynthesis, GTP => molybdenum cofactor (M00880)
  PreQ1 biosynthesis, GTP => 7-Aminomethyl-7-deazaguanine (M00988)
